GCA_000742135.1 (dienerlab/2026_strain_course): L-leucine degradation I
Organism: an organism or community that the file does not name
11 reactions and 8 genes.

1. L-Leucine:2-oxoglutarate aminotransferase (rxn00806_c0), EC 2.6.1.6, 2.6.1.42
   2-Oxoglutarate + L-Leucine <=> L-Glutamate + 4MOP  (cytosol)
   Genes: KN046818_1_1434 or KN046818_1_1878 or KN046818_1_301 or KN046818_1_4754

2. L-Valine:2-oxoglutarate aminotransferase (rxn00903_c0), EC 2.6.1.6, 2.6.1.42
   2-Oxoglutarate + L-Valine <=> L-Glutamate + 3-Methyl-2-oxobutanoate  (cytosol)
   Genes: KN046818_1_1434 or KN046818_1_1878 or KN046818_1_301 or KN046818_1_4754

3. L-Isoleucine:2-oxoglutarate aminotransferase (rxn01575_c0), EC 2.6.1.6, 2.6.1.42
   2-Oxoglutarate + L-Isoleucine <=> L-Glutamate + 3MOP  (cytosol)
   Genes: KN046818_1_1434 or KN046818_1_1878 or KN046818_1_301 or KN046818_1_4754

4. (S)-3-methyl-2-oxopentanoate:NAD+ 2-oxidoreductase (CoA-methylbutanoylating) (rxn02269_c0), EC 1.2.1.25
   NAD + CoA + 3MOP => CO2 + NADH + 2-Methylbutyryl-CoA  (cytosol)
   Genes: KN046818_1_1218 and KN046818_1_721

5. 3-methyl-2-oxobutanoate:NAD+ oxidoreductase (CoA-mehtylpropanoylating) (rxn00899_c0), EC 1.2.1.25
   NAD + CoA + 3-Methyl-2-oxobutanoate => CO2 + NADH + Isobutyryl-CoA  (cytosol)
   Genes: KN046818_1_1218 and KN046818_1_721

6. 4-methyl-2-oxopentanoate:NAD+ oxidoreductase (CoA-mehtylpropanoylating) (rxn01207_c0), EC 1.2.1.25
   NAD + CoA + 4MOP => CO2 + NADH + Isovaleryl-CoA  (cytosol)
   Genes: KN046818_1_1218 and KN046818_1_721

7. 3-Methylbutanoyl-CoA:(acceptor) 2,3-oxidoreductase (rxn02866_c0), EC 1.3.8.7
   H+ + FAD + Isovaleryl-CoA => FADH2 + Dimethylacryloyl-CoA  (cytosol)
   Genes: KN046818_1_166

8. 3-Methylcrotonoyl-CoA:carbon-dioxide ligase (ADP-forming) (rxn02889_c0), EC 6.4.1.4
   ATP + H2CO3 + Dimethylacryloyl-CoA => Phosphate + H+ + ADP + 3-Methylglutaconyl-CoA  (cytosol)
   Genes: KN046818_1_2902

9. (S)-3-Hydroxy-3-methylglutaryl-CoA hydro-lyase (trans-3-methylglutaconyl-CoA-forming) (rxn01504_c0), EC 4.2.1.18
   HMG-CoA <=> H2O + 3-Methylglutaconyl-CoA  (cytosol)

10. (S)-3-hydroxy-3-methylglutaryl-CoA acetoacetate-lyase (acetyl-CoA-forming) (rxn00991_c0), EC 4.1.3.4
   HMG-CoA => Acetyl-CoA + Acetoacetate  (cytosol)

11. 3-hydroxy-3-(4-methylpent-3-en-1-yl)glutaryl-CoA acetate-lyase (7-methyl-3-oxooct-6-enoyl-CoA-forming) (rxn07879_c0), EC 4.1.3.4
   3-Hydroxy-3-(4-methylpent-3-en-1-yl)glutaryl-CoA <=> Acetate + 7-Methyl-3-oxo-6-octenoyl-CoA  (cytosol)

Genes: KN046818_1_1434, KN046818_1_1878, KN046818_1_301, KN046818_1_4754, KN046818_1_1218, KN046818_1_721, KN046818_1_166, KN046818_1_2902